Path2Models BMID000000141425: Amino sugar and nucleotide sugar metabolism
Organism: Thermosediminibacter oceani (strain ATCC BAA-1034 / DSM 16646 / JW/IW-1228P)
31 reactions and 48 genes.
The model assigns no subsystems; reactions are grouped by the KEGG pathway of their KEGG reaction, so a group may be only a fragment of its pathway. Arrows are two-way because the pipeline did not curate directions.

1. GDP-L-fucose:NADP+ 4-oxidoreductase (3,5-epimerizing) (MNXR2597_i), EC 1.1.1.271
   H(+) + GDP-4-dehydro-6-deoxy-alpha-D-mannose(2-) + NADPH ⇌ GDP-beta-L-fucose(2-) + NADP(+)  (intracellular)
   Genes: Toce_0511
   KEGG R05692

2. UDP-N-acetylmuramate:NADP+ oxidoreductase (MNXR55988_i), EC 1.1.1.158
   H(+) + UDP-N-acetyl-3-O-(1-carboxylatovinyl)-alpha-D-glucosamine + NADPH ⇌ NADP(+) + UDP-N-acetyl-alpha-D-muramate  (intracellular)
   Genes: Toce_0851 or MetaCyc_GHIS_860_MONOMER
   KEGG R03192

3. UDP-N-acetylmuramate:NADP+ oxidoreductase (MNXR56251_i), EC 1.1.1.158
   H(+) + NADH(2-) + UDP-N-acetyl-3-O-(1-carboxylatovinyl)-alpha-D-glucosamine ⇌ UDP-N-acetyl-alpha-D-muramate + NAD(+)  (intracellular)
   Genes: Toce_0851
   KEGG R03191

4. UDP-glucose:NAD+ 6-oxidoreductase (MNXR24865_i), EC 1.1.1.22
   H2O + UDP-D-glucose(2-) + 2 NAD(+) ⇌ 3 H(+) + 2 NADH(2-) + UDP-alpha-D-glucuronate(3-)  (intracellular)
   Genes: Toce_0502 or MetaCyc_GHIS_510_MONOMER or MetaCyc_GHIS_1623_MONOMER
   KEGG R00286

5. UDP-N-acetyl-D-glucosamine:NAD+ 6-oxidoreductase (MNXR56579_i), EC 1.1.1.136
   H2O + UDP-N-acetyl-alpha-D-glucosamine(2-) + 2 NAD(+) ⇌ 3 H(+) + 2 NADH(2-) + UDP-N-2-acetamido-2-deoxy-alpha-D-glucuronate  (intracellular)
   Genes: Toce_1591
   KEGG R00421

6. GDP-mannose 4,6-hydro-lyase (GDP-4-dehydro-6-deoxy-D-mannose-forming) (MNXR2783_i), EC 4.2.1.47
   H2O + GDP-4-dehydro-6-deoxy-alpha-D-mannose(2-) ⇌ GDP-alpha-D-mannose  (intracellular)
   Genes: Toce_0510 or MetaCyc_GHIS_518_MONOMER
   KEGG R00888

7. GTP:alpha-D-mannose-1-phosphate guanylyltransferase (MNXR3412_i), EC 2.7.7.13
   H(+) + GTP + alpha-D-mannose 1-phosphate(2-) ⇌ diphosphate(3-) + GDP-alpha-D-mannose  (intracellular)
   Genes: Toce_1798 or MetaCyc_GHIS_1843_MONOMER
   KEGG R00885

8. GDP:D-mannose-1-phosphate guanylyltransferase (MNXR55693_i), EC 2.7.7.22
   H(+) + GDP-alpha-D-mannose + phosphate ⇌ H(+) + GDP(2-) + alpha-D-mannose 1-phosphate(2-)  (intracellular)
   Genes: Toce_1798
   KEGG R00883

9. D-mannose 6-phosphate 1,6-phosphomutase (MNXR4351_i), EC 5.4.2.8
   alpha-D-mannose 1-phosphate(2-) ⇌ D-mannopyranose 6-phosphate(2-)  (intracellular)
   Genes: Toce_0825 or MetaCyc_GHIS_834_MONOMER
   KEGG R01818

10. Protein-N(pai)-phosphohistidine:sugar N(pai)-phosphotransferase (MNXR15097_i), EC 2.7.1.69
   2 H(+) + D-mannopyranose 6-phosphate(2-) + Protein histidine ⇌ D-mannopyranose + Protein N(pi)-phospho-L-histidine  (intracellular)
   Genes: Toce_0294 or Toce_0295 or Toce_0300 or Toce_0564 or Toce_1900 or Toce_1901 or Toce_1902 or Toce_1903 or Toce_1904 or Toce_1905
   KEGG R02630

11. ATP:D-mannose 6-phosphotransferase (MNXR2949_i), EC 2.7.1.1, 2.7.1.7
   H(+) + D-mannopyranose 6-phosphate(2-) + ADP ⇌ D-mannopyranose + ATP  (intracellular)
   Genes: Toce_0294 or Toce_0295 or Toce_0300 or Toce_0564 or Toce_1900 or Toce_1901 or Toce_1902 or Toce_1903 or Toce_1904 or Toce_1905
   KEGG R01326

12. D-mannose-6-phosphate aldose-ketose-isomerase (MNXR35641_i), EC 5.3.1.8
   beta-D-fructofuranose 6-phosphate(2-) ⇌ D-mannopyranose 6-phosphate(2-)  (intracellular)
   Genes: Toce_0846 or MetaCyc_GHIS_855_MONOMER
   KEGG R00772, R01819

13. UTP:alpha-D-glucose-1-phosphate uridylyltransferase (MNXR37123_i), EC 2.7.7.9
   H(+) + diphosphate(3-) + UDP-D-glucose(2-) ⇌ H(+) + UTP (3-) + alpha-D-glucose 1-phosphate(2-)  (intracellular)
   Genes: Toce_0480 or MetaCyc_GHIS_488_MONOMER
   KEGG R00289

14. alpha-D-Glucose 1-phosphate 1,6-phosphomutase (MNXR34277_i), EC 5.4.2.10, 5.4.2.2, 5.4.2.5, 5.4.2.6, 5.4.2.8
   alpha-D-glucose 6-phosphate(2-) ⇌ alpha-D-glucose 1-phosphate(2-)  (intracellular)
   Genes: Toce_0825 or MetaCyc_GHIS_834_MONOMER
   KEGG R00959

15. UDP-glucose:alpha-D-galactose-1-phosphate uridylyltransferase (MNXR56013_i), EC 2.7.7.12
   alpha-D-galactose 1-phosphate(2-) + UDP-D-glucose(2-) ⇌ alpha-D-glucose 1-phosphate(2-) + UDP-alpha-D-galactose  (intracellular)
   KEGG R00955

16. UDP-glucose 4-epimerase (MNXR55998_i), EC 5.1.3.2
   UDP-D-glucose(2-) ⇌ UDP-alpha-D-galactose  (intracellular)
   Genes: Toce_0568 or MetaCyc_GHIS_576_MONOMER
   KEGG R00291

17. UTP:N-acetyl-alpha-D-glucosamine-1-phosphate uridylyltransferase (MNXR5200_i), EC 2.7.7.23
   H(+) + diphosphate(3-) + UDP-N-acetyl-alpha-D-glucosamine(2-) ⇌ H(+) + UTP (3-) + N-acetyl-alpha-D-glucosamine 1-phosphate(2-)  (intracellular)
   Genes: Toce_0048 or MetaCyc_GHIS_48_MONOMER
   KEGG R00416

18. Acetyl-CoA:D-glucosamine-1-phosphate N-acetyltransferase (MNXR2417_i), EC 2.3.1.157
   H(+) + CoA + N-acetyl-alpha-D-glucosamine 1-phosphate(2-) ⇌ acetyl-CoA(4-) + alpha-D-glucosamine 1-phosphate(1-)  (intracellular)
   Genes: Toce_0048 or MetaCyc_GHIS_48_MONOMER
   KEGG R05332

19. acetyl-CoA:D-glucosamine-6-phosphate N-acetyltransferase (MNXR375_i), EC 2.3.1.4
   H(+) + CoA + N-acetyl-D-glucosamine 6-phosphate ⇌ acetyl-CoA(4-) + 2-ammonio-2-deoxy-D-glucopyranose 6-phosphate(1-)  (intracellular)
   Genes: Toce_0327
   KEGG R02058

20. L-glutamine:D-fructose-6-phosphate isomerase (deaminating) (MNXR37162_i), EC 2.6.1.16
   L-glutamine zwitterion + beta-D-fructofuranose 6-phosphate(2-) ⇌ 2-ammonio-2-deoxy-D-glucopyranose 6-phosphate(1-) + L-glutamate  (intracellular)
   Genes: Toce_1967 or Toce_0326 or MetaCyc_GHIS_2014_MONOMER
   KEGG R00768

21. D-glucosamine-6-phosphate aminohydrolase (ketol isomerizing) (MNXR37125_i), EC 3.5.99.6
   H2O + 2-ammonio-2-deoxy-D-glucopyranose 6-phosphate(1-) ⇌ NH4(+) + beta-D-fructofuranose 6-phosphate(2-)  (intracellular)
   Genes: Toce_0326 or Toce_1967 or MetaCyc_GHIS_334_MONOMER
   KEGG R00765

22. alpha-D-Glucose 6-phosphate ketol-isomerase (MNXR35757_i), EC 5.3.1.9
   beta-D-fructofuranose 6-phosphate(2-) ⇌ alpha-D-glucose 6-phosphate(2-)  (intracellular)
   Genes: Toce_0846
   KEGG R02740

23. ATP:alpha-D-glucose 6-phosphotransferase (MNXR14890_i), EC 2.7.1.1, 2.7.1.2
   H(+) + alpha-D-glucose 6-phosphate(2-) + ADP ⇌ ATP + alpha-D-glucose  (intracellular)
   Genes: Toce_1809
   KEGG R01786

24. Polyphosphate:D-glucose 6-phosphotransferase (MNXR14977_i), EC 2.7.1.63
   an oligophosphate + alpha-D-glucose ⇌ an oligophosphate + alpha-D-glucose 6-phosphate(2-)  (intracellular)
   Genes: Toce_1809
   KEGG R02189

25. ATP:D-fructose 6-phosphotransferase (MNXR35952_i), EC 2.7.1.1, 2.7.1.4
   H(+) + ADP + beta-D-fructofuranose 6-phosphate(2-) ⇌ beta-D-fructofuranose + ATP  (intracellular)
   Genes: MetaCyc_GHIS_1923_MONOMER
   KEGG R00760, R00867

26. N-Acetyl-D-glucosamine-6-phosphate amidohydrolase (MNXR542_i), EC 3.5.1.25
   H2O + N-acetyl-D-glucosamine 6-phosphate ⇌ acetate + 2-ammonio-2-deoxy-D-glucopyranose 6-phosphate(1-)  (intracellular)
   Genes: Toce_0327 or MetaCyc_GHIS_335_MONOMER
   KEGG R02059

27. D-Glucosamine 1-phosphate 1,6-phosphomutase (MNXR4183_i), EC 5.4.2.10, 5.4.2.2
   alpha-D-glucosamine 1-phosphate(1-) ⇌ 2-ammonio-2-deoxy-D-glucopyranose 6-phosphate(1-)  (intracellular)
   Genes: Toce_1968 or MetaCyc_GHIS_2015_MONOMER
   KEGG R02060

28. UDP-N-acetyl-D-glucosamine 2-epimerase (MNXR55977_i), EC 3.2.1.-, 3.2.1.183, 5.1.3.14
   H2O + UDP-N-acetyl-alpha-D-glucosamine(2-) ⇌ H(+) + UDP + N-acetyl-alpha-D-mannosamine  (intracellular)
   Genes: Toce_2061
   KEGG R00414

29. UDP-N-acetyl-D-glucosamine 2-epimerase (MNXR55976_i), EC 5.1.3.14
   UDP-N-acetyl-alpha-D-glucosamine(2-) ⇌ UDP-N-acetyl-alpha-D-mannosamine  (intracellular)
   Genes: Toce_2061 or MetaCyc_GHIS_2108_MONOMER
   KEGG R00420

30. Phosphoenolpyruvate:UDP-N-acetyl-D-glucosamine 1-carboxyvinyl-transferase (MNXR55980_i), EC 2.5.1.7
   UDP-N-acetyl-alpha-D-glucosamine(2-) + phosphoenolpyruvate ⇌ UDP-N-acetyl-3-O-(1-carboxylatovinyl)-alpha-D-glucosamine + phosphate  (intracellular)
   Genes: Toce_0954 or Toce_2016 or MetaCyc_GHIS_965_MONOMER or MetaCyc_GHIS_2063_MONOMER
   KEGG R00660

31. N-acetylmuramate 6-phosphate hydro-lyase (N-acetyl-D-glucosamine 6-phosphate forming) (MNXR393_i), EC 4.2.1.126
   (R)-lactate + N-acetyl-D-glucosamine 6-phosphate ⇌ N-acetyl-beta-muramate 6-phosphate + H2O  (intracellular)
   Genes: Toce_0344
   KEGG R08555

Genes: Toce_0846, Toce_0825, MetaCyc_GHIS_834_MONOMER, Toce_1809, Toce_0480, MetaCyc_GHIS_488_MONOMER, Toce_0502, MetaCyc_GHIS_510_MONOMER, MetaCyc_GHIS_1623_MONOMER, Toce_0294, Toce_0295, Toce_0300, Toce_0564, Toce_1900, Toce_1901, Toce_1902, Toce_1903, Toce_1904, Toce_1905, MetaCyc_GHIS_855_MONOMER, Toce_0511, Toce_0510, MetaCyc_GHIS_518_MONOMER, Toce_1798, MetaCyc_GHIS_1843_MONOMER, Toce_0568, MetaCyc_GHIS_576_MONOMER, Toce_1967, Toce_0326, MetaCyc_GHIS_2014_MONOMER, Toce_0048, MetaCyc_GHIS_48_MONOMER, Toce_2061, MetaCyc_GHIS_334_MONOMER, Toce_0327, MetaCyc_GHIS_335_MONOMER, Toce_1968, MetaCyc_GHIS_2015_MONOMER, MetaCyc_GHIS_2108_MONOMER, Toce_0954, Toce_2016, MetaCyc_GHIS_965_MONOMER, MetaCyc_GHIS_2063_MONOMER, Toce_0851, MetaCyc_GHIS_860_MONOMER, Toce_0344, Toce_1591, MetaCyc_GHIS_1923_MONOMER